One subsystem of ModelinRefCondition_hcys_L_c (bgoli/cbmpy-dev), a genome-scale metabolic model of an organism or community that the file does not name: 5 reactions.
The model file names no subsystems; reactions are grouped by the subsystem or pathway that their identifiers have in BiGG, VMH, KEGG or MetaCyc, so a group may be only a fragment of its pathway.

reaction | equation | compartment | EC | gene rule | PMID
D-Lactaldehyde_NAD+ oxidoreductase (glutathione-formylating) | NAD+ + Reduced glutathione + D-Lactaldehyde ⇌ H+ + NADH + (R)-S-Lactoylglutathione | cytosol | - | - | -
D-lactate dehydrogenase | NAD+ + D-Lactate ⇌ H+ + NADH + Pyruvate | cytosol | 1.1.1.28 | - | -
acetate kinase | ATP + Acetate ⇌ ADP + Acetyl phosphate | cytosol | 2.7.2.1, 2.7.2.15 | - | -
phosphotransacetylase | Acetyl-CoA + Phosphate ⇌ CoA + Acetyl phosphate | cytosol | 2.3.1.8 | - | -
acetyl-CoA synthetase | ATP + CoA + Acetate → Diphosphate + Acetyl-CoA + AMP | cytosol | 6.2.1.1 | - | -

Subsystem: Pyruvate metabolism